One subsystem of SRR9205810.asm1 (Gibbons-Lab/2021_microbiome_course_data), a genome-scale metabolic model of an organism or community that the file does not name: 3 reactions and 4 genes.
The model file names no subsystems; reactions are grouped by the subsystem or pathway that their identifiers have in BiGG, VMH, KEGG or MetaCyc, so a group may be only a fragment of its pathway.

1. Acid phosphatase (FMN), EC 3.1.3.102, 3.1.3.2
   FMN C17H19N4O9P + H2O => Phosphate + Riboflavin C17H20N4O6  (cytosol)
   Genes: k141_47_55 or k141_61_111

2. GTP cyclohydrolase II
   GTP + 3 H2O => 2 5 Diamino 6 hydroxy 4 5 phosphoribosylamino pyrimidine + Formate + 2 H+ + Diphosphate  (cytosol)
   Genes: k141_41_144

3. Diaminohydroxyphosphoribosylaminopyrimidine deaminase
   2 5 Diamino 6 hydroxy 4 5 phosphoribosylamino pyrimidine + H2O + H+ => 5-Amino-6-(5'-phosphoribosylamino)uracil + Ammonium  (cytosol)
   Genes: k141_65_35

Subsystem: Riboflavin metabolism